Beta oxidation of phytanic acid (peroxisomal) in Homo sapiens
Subsystem of blankName (kaist-sbml/BtaSBML2964), a genome-scale metabolic model of Homo sapiens. It holds 21 reactions and 23 genes.

reaction | equation | compartment | EC | gene rule | PMID
Phytanate:CoA ligase (AMP-forming) | AMP + phytanoyl-CoA + PPi ⇌ ATP + CoA + phytanic acid | cytosol | 6.2.1.24 | SLC27A2 | 11356164, 11356164
Phytanate:CoA ligase (AMP-forming) | AMP + phytanoyl-CoA + PPi ⇌ ATP + CoA + phytanic acid | peroxisome | 6.2.1.24 | SLC27A2 | 11356164, 11356164, 10198260
phytanoyl-CoA, 2-oxoglutarate:oxygen oxidoreductase (2-hydroxylating) | AKG + O2 + phytanoyl-CoA → 2-hydroxyphytanoyl-CoA + CO2 + succinate | peroxisome | 1.14.11.18 | PHYH | 8954107, 8954107, 16186124, 11555634
MAR03486 | 2-hydroxyphytanoyl-CoA → 2(S)-pristanal + formyl-CoA | peroxisome | 4.1.-.- | HACL1 | 10468558, 10468558, 9166898
MAR03488 | 2(S)-pristanal + H2O + NAD+ → (2R,6S,10S)-pristanate + 2 H+ + NADH | peroxisome | 1.14.11.18 | PHYH | 9662422, 9662422, 11356164, 11356164
MAR03489 | (2R,6S,10S)-pristanate + ATP + CoA ⇌ (2S)-pristanoyl-CoA + AMP + PPi | peroxisome | 6.2.1.3 | ACSL4 or ACSBG1 or ACOT2 or ACSL3 or ACSBG2 or SLC27A2 or ACSL1 or ACSL6 or ACOT4 or ACSL5 or MEIKIN | 11356164, 11356164
MAR03491 | (2R)-pristanoyl-CoA ⇌ (2S)-pristanoyl-CoA | peroxisome | 5.1.99.4 | AMACR | 11060344, 11060359, 7649182
MAR03498 | (2S)-pristanoyl-CoA + O2 → H2O2 + trans-2,3-dehydropristanoyl-CoA | peroxisome | 1.3.3.6 | ACOX3 or ACOX1 | 11356164, 9271077, 11356164, 8387517, 8943006, 15599942
MAR03501 | H2O + trans-2,3-dehydropristanoyl-CoA → 3-hydroxypristanoyl-CoA | peroxisome | 4.2.1.17 | HADHA and EHHADH and ECI1 and ECI2 | 11060359, 16385454, 8902629, 9089413
MAR03503 | 3-hydroxypristanoyl-CoA + NAD+ → 3-ketopristanoyl-CoA + H+ + NADH | peroxisome | 1.1.1.35, 1.1.1.211 | ACAA1 and EHHADH and HSD17B4 | 11060359, 16385454, 8902629, 9089413
4,8,12-trimethyltridecanoyl-CoA:propanoyl-CoA C2-4,8,12-trimethyltridecanoyltransferase | 3-ketopristanoyl-CoA + CoA → 4,8,12-trimethyltridecanoyl-CoA + propanoyl-CoA | peroxisome | 2.3.1.154 | ACAA1 and MYO5B | 10706581, 16685654
MAR03506 | 4,8,12-trimethyltridecanoyl-CoA + O2 → (4R,8R,12R)-trimethyl-(2E)-tridecenoyl-CoA + H2O2 | peroxisome | 1.3.3.6 | ACOX3 or ACOX1 | 11356164, 9271077, 11356164, 9271077, 9469587
MAR03508 | (4R,8R,12R)-trimethyl-(2E)-tridecenoyl-CoA + H2O → 3(R)-hydroxy-(4R,8R,12R)-trimethyl-tridecanoyl-CoA | peroxisome | 4.2.1.17 | HADHA and EHHADH and ECI1 and ECI2 | 11060359, 11060359
MAR03509 | 3(R)-hydroxy-(4R,8R,12R)-trimethyl-tridecanoyl-CoA + NAD+ → 3-oxo-(4R,8R,12R)-trimethyl-tridecanoyl-CoA + H+ + NADH | peroxisome | 1.1.1.35, 1.1.1.211 | ACAA1 and EHHADH and HSD17B4 | 11060359, 11060359
MAR03510 | 3-oxo-(4R,8R,12R)-trimethyl-tridecanoyl-CoA + CoA → (2R,6R,10R)-trimethyl-hendecanoyl-CoA + acetyl-CoA | peroxisome | 2.3.1.16 | ACAA1 and MYO5B | 11060359, 11060359
MAR03511 | (2R,6R,10R)-trimethyl-hendecanoyl-CoA → (2S,6R,10R)-trimethyl-hendecanoyl-CoA | peroxisome | 5.1.99.4 | AMACR | 11060359, 11060359
MAR03512 | (2S,6R,10R)-trimethyl-hendecanoyl-CoA + O2 → (2S,6R,10R)-trimethyl-(2E)-hendecenoyl-CoA + H2O2 | peroxisome | 1.3.3.6 | ACOX3 or ACOX1 | 11356164, 9271077, 11356164, 9271077
MAR03513 | (2S,6R,10R)-trimethyl-(2E)-hendecenoyl-CoA + H2O → 3(R)-hydroxy-(2S,6R,10)-trimethyl-hendecanoyl-CoA | peroxisome | 4.2.1.17 | HADHA and EHHADH and ECI1 and ECI2 | 11060359, 11060359
MAR03514 | 3(R)-hydroxy-(2S,6R,10)-trimethyl-hendecanoyl-CoA + NAD+ → 3-oxo-(2S,6R,10R)-trimethyl-hendecanoyl-CoA + H+ + NADH | peroxisome | 1.1.1.35, 1.1.1.211 | ACAA1 and EHHADH and HSD17B4 | 11060359, 11060359
MAR03515 | 3-oxo-(2S,6R,10R)-trimethyl-hendecanoyl-CoA + CoA → 4(R),8-dimethyl-nonanoyl-CoA + propanoyl-CoA | peroxisome | 2.3.1.154 | ACAA1 and MYO5B | 11060359, 11060359
MAR03493 | (2R)-pristanoyl-CoA + AMP + PPi ⇌ ATP + CoA + pristanic acid | peroxisome | 6.2.1.- | SLC27A2 | 11356164, 11356164, 10198260